Aminoacyl-tRNA biosynthesis in Klebsiella pneumoniae (metagenomic species pangenome msp_0030)
Subsystem of Gut microbiome atlas model msp_0030, a genome-scale metabolic model of Klebsiella pneumoniae (metagenomic species pangenome msp_0030). It holds 18 reactions.
The model file names no subsystems; reactions are grouped by the subsystem or pathway that their identifiers have in BiGG, VMH, KEGG or MetaCyc, so a group may be only a fragment of its pathway.

- ATP + H+ + L-Tyrosine + tRNA(Tyr) => PPi + AMP + L-Tyrosyl-tRNA(Tyr) in the cytosol. L-Tyrosine:tRNA(Tyr) ligase (AMP-forming) (EC 6.1.1.1), no gene assigned.
- ATP + L-Alanine + H+ + tRNA(Ala) => PPi + AMP + L-Alanyl-tRNA in the cytosol. L-Alanine:tRNA(Ala) ligase (AMP-forming) (EC 6.1.1.7), no gene assigned.
- ATP + L-Arginine + H+ + tRNA(Arg) => PPi + AMP + L-Arginyl-tRNA in the cytosol. L-Arginine:tRNA(Arg) ligase (AMP-forming) (EC 6.1.1.19), no gene assigned.
- ATP + H+ + L-Asparagine + tRNA(Asn) => PPi + AMP + Asn-tRNA(Asn) in the cytosol. L-Asparagine:tRNA(Asn) ligase (AMP-forming) (EC 6.1.1.22), no gene assigned.
- ATP + H+ + L-Cysteine + tRNA(Cys) => PPi + AMP + L-Cysteinyl-tRNA(Cys) in the cytosol. L-Cysteine:tRNA(Cys) ligase (AMP-forming) (EC 6.1.1.16), no gene assigned.
- ATP + L-Glutamine + H+ + tRNA(Gln) => PPi + AMP + Gln-tRNA(Gln) in the cytosol. L-Glutamine:tRNA(Gln) ligase (AMP-forming) (EC 6.1.1.18), no gene assigned.
- ATP + Glycine + H+ + tRNA(Gly) => PPi + AMP + Glycyl-tRNA(Gly) in the cytosol. Glycine:tRNA(Gly) ligase (AMP-forming) (EC 6.1.1.14), no gene assigned.
- ATP + H+ + L-Histidine + tRNA(His) => PPi + AMP + L-Histidyl-tRNA(His) in the cytosol. L-Histidine:tRNA(His) ligase (AMP-forming) (EC 6.1.1.21), no gene assigned.
- ATP + H+ + L-Isoleucine + tRNA(Ile) => PPi + AMP + L-Isoleucyl-tRNA(Ile) in the cytosol. L-Isoleucine:tRNA(Ile) ligase (AMP-forming) (EC 6.1.1.5), no gene assigned.
- ATP + H+ + L-Leucine + tRNA(Leu) => PPi + AMP + L-Leucyl-tRNA in the cytosol. L-Leucine:tRNA(Leu) ligase (AMP-forming) (EC 6.1.1.4), no gene assigned.
- ATP + L-Methionine + H+ + tRNA(Met) => PPi + AMP + L-Methionyl-tRNA in the cytosol. L-Methionine:tRNAMet ligase (AMP-forming) (EC 6.1.1.10), no gene assigned.
- ATP + L-Phenylalanine + H+ + tRNA(Phe) => PPi + AMP + L-Phenylalanyl-tRNA(Phe) in the cytosol. L-Phenylalanine:tRNA(Ala) ligase (AMP-forming) (EC 6.1.1.20), no gene assigned.
- ATP + H+ + L-Proline + tRNA(Pro) => PPi + AMP + L-Prolyl-tRNA(Pro) in the cytosol. L-Proline:tRNA(Pro) ligase (AMP-forming) (EC 6.1.1.15), no gene assigned.
- ATP + L-Serine + tRNA(Ser) => PPi + AMP + L-Seryl-tRNA(Ser) in the cytosol. L-Serine:tRNA(Ser) ligase (AMP-forming) (EC 6.1.1.11), no gene assigned.
- ATP + L-Threonine + tRNA(Thr) => PPi + AMP + L-Threonyl-tRNA(Thr) in the cytosol. L-Threonine:tRNA(Thr) ligase (AMP-forming) (EC 6.1.1.3), no gene assigned.
- ATP + L-Tryptophan + H+ + tRNA(Trp) => PPi + AMP + L-Tryptophanyl-tRNA(Trp) in the cytosol. L-Tryptophan -tRNA(Trp) ligase (AMP-forming) (EC 6.1.1.2), no gene assigned.
- ATP + H+ + L-Valine + tRNA(Val) => PPi + AMP + L-Valyl-tRNA(Val) in the cytosol. L-Valine:tRNAVal ligase (AMP-forming) (EC 6.1.1.9), no gene assigned.
- ATP + L-Aspartate + H+ + tRNA(Asp) => PPi + AMP + L-Aspartyl-tRNA(Asp) in the cytosol. L-Aspartate:tRNA(Asp) ligase (AMP-forming) (EC 6.1.1.12, 6.1.1.23), no gene assigned.